Glycine, serine, alanine, and threonine metabolism in Salmonella enterica subsp enterica serovar Agona str 13 E 05
Subsystem of AGORA2 Salmonella enterica subsp enterica serovar Agona str 13 E 05, a genome-scale metabolic model of Salmonella enterica subsp enterica serovar Agona str 13 E 05, version 2.01. It holds 20 reactions and 35 genes.

1. aspartate kinase, irreversible (ASPKi)
   L-aspartate + ATP -> 4-Phospho-L-aspartate + ADP  (cytosol)
   Genes: 1265638.3.2466.peg or 1265638.3.4108.peg or 1265638.3.4209.peg

2. aspartate-semialdehyde dehydrogenase (ASAD), EC 1.2.1.11
   L-Aspartate 4-semialdehyde + NADP+ + phosphate <-> 4-Phospho-L-aspartate + H+ + NADPH  (cytosol)
   Genes: 1265638.3.1730_2.peg

3. Choline sulfate sulfohydrolase (CHOLSH), EC 3.1.6.6
   Choline sulfate + H2O -> Choline + H+ + sulfate  (cytosol)
   Genes: SA13_RS12260

4. choline dehydrogenase (CHOLD), EC 1.1.1.-, 1.1.1.1
   Choline + NAD+ -> betaine aldehyde + H+ + NADH  (cytosol)
   Genes: WP_000152567.1 or WP_000864936.1 or SA13_RS21080 or SA13_RS18660 or SA13_RS20165

5. homoserine dehydrogenase (NADH) (HSDx), EC 1.1.1.3
   L-homoserine + NAD+ <-> L-Aspartate 4-semialdehyde + H+ + NADH  (cytosol)
   Genes: 1265638.3.2466_1.peg or 1265638.3.4209_1.peg

6. homoserine dehydrogenase (NADPH) (HSDy), EC 1.1.1.3
   L-homoserine + NADP+ <-> L-Aspartate 4-semialdehyde + H+ + NADPH  (cytosol)
   Genes: 1265638.3.2466.peg or 1265638.3.4209.peg

7. homoserine kinase (HSK), EC 2.7.1.39
   ATP + L-homoserine -> ADP + H+ + O-phosphonato-L-homoserine(2-)  (cytosol)
   Genes: 1265638.3.2465_6.peg

8. Threonine Synthase (THRS), EC 4.2.3.1
   H2O + O-phosphonato-L-homoserine(2-) -> phosphate + L-threonine  (cytosol)
   Genes: 1265638.3.2464.peg

9. Threonine aldolase (THRAi)
   L-threonine -> Acetaldehyde + Glycine  (cytosol)
   Genes: 1265638.3.265.peg

10. glycine-cleavage complex (GCCa), EC 1.4.4.2
   Glycine + H+ + Lipoylprotein -> S-Aminomethyldihydrolipoylprotein + CO2  (cytosol)
   Genes: SA13_RS11415

11. glycine cleavage complex (GCCb), EC 2.1.2.10
   S-Aminomethyldihydrolipoylprotein + 5,6,7,8-Tetrahydrofolate -> Dihydrolipolprotein + 5,10-Methylenetetrahydrofolate + Ammonium  (cytosol)
   Genes: (SA13_RS11420 and SA13_RS11425) or (WP_001028589.1 or SA13_RS16085)

12. glycine-cleavage complex (GCCc), EC 1.8.1.4
   Dihydrolipolprotein + NAD+ -> H+ + Lipoylprotein + NADH  (cytosol)
   Genes: (SA13_RS11420 and SA13_RS11415) or (unknown gene and SA13_RS11420 and unknown gene) or WP_000972961.1

13. Glycine Hydroxymethyltransferase, Reversible (GHMT2r), EC 2.1.2.1
   L-serine + 5,6,7,8-Tetrahydrofolate <-> Glycine + H2O + 5,10-Methylenetetrahydrofolate  (cytosol)
   Genes: 1265638.3.2073.peg

14. glycine C-acetyltransferase irreversible (GLYATi)
   Acetyl-CoA + Glycine -> L-2-amino-3-oxobutanoic acid + CoA  (cytosol)
   Genes: 1265638.3.1547_4.peg

15. L-threonine dehydrogenase (THRD), EC 1.1.1.103
   NAD+ + L-threonine -> L-2-amino-3-oxobutanoic acid + H+ + NADH  (cytosol)
   Genes: 1265638.3.1548.peg

16. L-Threonine Deaminase (THRD_L), EC 4.3.1.19
   L-threonine -> 2-Oxobutanoate + Ammonium  (cytosol)
   Genes: 1265638.3.1875_2.peg or 1265638.3.4349_3.peg

17. O-carbamoyl-L-serine ammonia-lyase (decarboxylating; pyruvate-forming) (OCSERAL)
   H2O + H+ + O-Carbamoyl-L-serine <-> CO2 + 2 Ammonium + Pyruvate  (cytosol)
   Genes: WP_000626384.1 or WP_001518989.1 or WP_000624277.1

18. Phosphoserine Transaminase (PSERT), EC 2.6.1.52
   3-phosphonatooxypyruvate(3-) + L-glutamate -> 2-Oxoglutarate + O-Phospho-L-serine  (cytosol)
   Genes: 1265638.3.3309_2.peg

19. Phosphoserine Phosphatase (L-Serine) (PSP_L), EC 3.1.3.3
   H2O + O-Phospho-L-serine -> phosphate + L-serine  (cytosol)
   Genes: 1265638.3.2488_4.peg or 1265638.3.2489_4.peg or 1265638.3.3698_4.peg

20. d_Serine deaminase (SERD_D), EC 4.3.1.18
   D-serine -> Ammonium + Pyruvate  (cytosol)
   Genes: WP_000427987.1 or SA13_RS13450